Pentose phosphate pathway in Ruminococcus bicirculans ERR2221172
Subsystem of AGORA2 Ruminococcus bicirculans ERR2221172, a genome-scale metabolic model of Ruminococcus bicirculans ERR2221172, version 2.01. It holds 11 reactions and 13 genes.

1. Phosphoribosylpyrophosphate Synthetase (PRPPS), EC 2.7.6.1
   ATP + alpha-D-Ribose 5-phosphate ⇌ AMP + proton + 5-Phospho-alpha-D-ribose 1-diphosphate  (cytosol)
   Genes: ERR2221172.contigs.RAST.CDS.1458

2. D-Ribulokinase (RBK_D), EC 2.7.1.47
   ATP + D-ribulose → ADP + proton + D-ribulose 5-phosphate(2-)  (cytosol)
   Genes: ERR2221172.contigs.RAST.CDS.1358

3. Ribulose 5-Phosphate 3-Epimerase (RPE), EC 5.1.3.1
   D-ribulose 5-phosphate(2-) ⇌ D-xylulose 5-phosphate(2-)  (cytosol)
   Genes: ERR2221172.contigs.RAST.CDS.664 or ERR2221172.contigs.RAST.CDS.1488

4. Transketolase (TKT1), EC 2.2.1.1
   alpha-D-Ribose 5-phosphate + D-xylulose 5-phosphate(2-) ⇌ Glyceraldehyde 3-phosphate + Sedoheptulose 7-phosphate  (cytosol)
   Genes: ERR2221172.contigs.RAST.CDS.2104 or ERR2221172.contigs.RAST.CDS.2105

5. Transketolase (TKT2), EC 2.2.1.1
   D-Erythrose 4-phosphate + D-xylulose 5-phosphate(2-) ⇌ D-Fructose 6-phosphate + Glyceraldehyde 3-phosphate  (cytosol)
   Genes: ERR2221172.contigs.RAST.CDS.2104 or ERR2221172.contigs.RAST.CDS.2105

6. ATPSedoheptulose 7-phosphate 1-phosphotransferase (PFK_3), EC 2.7.1.11
   ATP + Sedoheptulose 7-phosphate → ADP + proton + Sedoheptulose 1,7-bisphosphate  (cytosol)
   Genes: ERR2221172.contigs.RAST.CDS.2612 or ERR2221172.contigs.RAST.CDS.1781 or ERR2221172.contigs.RAST.CDS.1375

7. Sedoheptulose 1,7-bisphosphate D-glyceraldehyde-3-phosphate-lyase (FBA3), EC 4.1.2.13
   Sedoheptulose 1,7-bisphosphate ⇌ Dihydroxyacetone phosphate + D-Erythrose 4-phosphate  (cytosol)
   Genes: ERR2221172.contigs.RAST.CDS.1715

8. D-Xylulose 5-phosphate D-glyceraldehyde-3-phosphate-lyase (XU5PG3PL), EC 4.1.2.22
   hydrogenphosphate + D-xylulose 5-phosphate(2-) → Acetyl phosphate + Glyceraldehyde 3-phosphate + Water  (cytosol)
   Genes: ERR2221172.contigs.RAST.CDS.2311

9. Ribose-5-Phosphate Isomerase (RPI), EC 5.3.1.6
   alpha-D-Ribose 5-phosphate ⇌ D-ribulose 5-phosphate(2-)  (cytosol)
   Genes: ERR2221172.contigs.RAST.CDS.1040

10. L-ribulokinase (L-ribulose) (RBK_L1), EC 2.7.1.16
   ATP + L-Ribulose → ADP + proton + L-Ribulose 5-phosphate  (cytosol)
   Genes: ERR2221172.contigs.RAST.CDS.1358

11. Xylulokinase (XYLK), EC 2.7.1.17
   ATP + D-xylulose → ADP + proton + D-xylulose 5-phosphate(2-)  (cytosol)
   Genes: ERR2221172.contigs.RAST.CDS.390